A KEGG organism pathway
Organism: Chlamydia muridarum Nigg3 clone G0.1.1 (Prokaryotes > Bacteria > Chlamydiota > Chlamydia)
Projected from a reference pathway through KEGG orthologs, so not all of it need apply to this organism.
Only part of this genome's gene assignments is listed here.

Genes
  NC80_04625: endonuclease IV [K01151; EC 3.1.21.2]
  NC80_02090: NAD-dependent DNA ligase LigA [K01972; EC 6.5.1.2]
  NC80_01885: adenine glycosylase [K03575; EC 3.2.2.31]
  NC80_04530: uracil-DNA glycosylase [K03648; EC 3.2.2.27]
  NC80_00360: endonuclease III [K10773; EC 3.2.2.-, 4.2.99.18]

The pathway described above: Base excision repair - Chlamydia muridarum Nigg3 clone G0.1.1
KEGG pathway cmm03410
Class: Genetic Information Processing > Replication and repair
